376_genome (pavan-kumar-s/community_modelling): L-homoserine biosynthesis
Organism: an organism or community that the file does not name
4 reactions and 2 genes.

1. ATP:L-aspartate 4-phosphotransferase (rxn00337_c0), EC 2.7.2.4
   ATP + L-Aspartate <=> ADP + 4-Phospho-L-aspartate  (cytosol)
   Genes: NODE_1_1506543_1508960
   KEGG R00480; MetaNetX MNXR96085

2. L-Aspartate-4-semialdehyde:NADP+ oxidoreductase (phosphorylating) (rxn01643_c0), EC 1.2.1.11
   Phosphate + NADP + L-Aspartate4-semialdehyde <=> H+ + NADPH + 4-Phospho-L-aspartate  (cytosol)
   Genes: NODE_1_1211632_1210637
   KEGG R02291; MetaNetX MNXR96039

3. L-Homoserine:NAD+ oxidoreductase (rxn01301_c0), EC 1.1.1.3
   H+ + NADH + L-Aspartate4-semialdehyde => NAD + L-Homoserine  (cytosol)
   Genes: NODE_1_1506543_1508960
   KEGG R01773; MetaNetX MNXR100735

4. L-Homoserine:NADP+ oxidoreductase (rxn01302_c0), EC 1.1.1.3
   H+ + NADPH + L-Aspartate4-semialdehyde => NADP + L-Homoserine  (cytosol)
   Genes: NODE_1_1506543_1508960
   KEGG R01775; MetaNetX MNXR100734

Genes: NODE_1_1506543_1508960, NODE_1_1211632_1210637